Pathway: Fluorobenzoate degradation - Methylobacterium sp. XJLW
KEGG pathway metx00364
Organism: Methylobacterium sp. XJLW (Prokaryotes > Bacteria > Alphaproteobacteria > Methylobacterium)
Projected from a reference pathway through KEGG orthologs, so not all of it need apply to this organism.
Only part of this genome's gene assignments is listed here.
Class: Metabolism > Xenobiotics biodegradation and metabolism

[Reactions]
Bromoxynil => 3,5-Dibromo-4-hydroxybenzamide. Bromoxynil + H2O <=> 3,5-Dibromo-4-hydroxybenzamide (R07780, EC 4.2.1.84). Catalysed by nitrile hydratase subunit beta: A3862_26050.
5-Fluoromuconolactone => 2-Maleylacetate. 5-Fluoromuconolactone + H2O <=> 2-Maleylacetate + Hydrofluoric acid (R08120, EC 3.1.1.45). Catalysed by carboxymethylenebutenolidase: A3862_18090.
4-Fluoromuconolactone => 2-Maleylacetate. 4-Fluoromuconolactone + H2O <=> 2-Maleylacetate + Hydrofluoric acid (R08121, EC 3.1.1.45). Catalysed by carboxymethylenebutenolidase: A3862_18090.
